Glycolysis / gluconeogenesis in Saccharomyces cerevisiae S288C
Subsystem of The Consensus Genome-Scale Metabolic Model of Yeast (hongzhonglu/digital_cell_course), a genome-scale metabolic model of Saccharomyces cerevisiae S288C. It holds 25 reactions and 42 genes.

1. mitochondrial alcohol dehydrogenase, EC 1.1.1.1
   acetaldehyde + H+ + NADH => ethanol + NAD  (mitochondrion)
   Genes: ADH4 or ADH3
   Evidence: PMID 12499363
   KEGG R00754; MetaNetX MNXR95725

2. aldehyde dehydrogenase (acetylaldehyde, NAD), EC 1.2.1.5
   acetaldehyde + H2O + NAD => acetate + 2 H+ + NADH  (mitochondrion)
   Genes: ALD4
   Evidence: PMID 15256563
   KEGG R00710; MetaNetX MNXR95749

3. D-fructose 1-phosphate D-glyceraldehyde-3-phosphate-lyase, EC 4.1.2.13
   D-fructose 1-phosphate <=> D-glyceraldehyde + dihydroxyacetone phosphate  (cytoplasm)
   Genes: FBA1
   KEGG R02568; MetaNetX MNXR99460

4. fructose-bisphosphate aldolase, EC 4.1.2.13
   D-fructose 1,6-bisphosphate <=> dihydroxyacetone phosphate + glyceraldehyde 3-phosphate  (cytoplasm)
   Genes: FBA1
   Evidence: PMID 8435847
   MetaNetX MNXR124532

5. sedoheptulose 1,7-bisphosphate D-glyceraldehyde-3-phosphate-lyase, EC 4.1.2.13
   sedoheptulose 1,7-bisphosphate <=> D-erythrose 4-phosphate + dihydroxyacetone phosphate  (cytoplasm)
   Genes: FBA1
   KEGG R01829; MetaNetX MNXR99461

6. triose-phosphate isomerase, EC 5.3.1.1
   dihydroxyacetone phosphate <=> glyceraldehyde 3-phosphate  (cytoplasm)
   Genes: TPI1
   Evidence: PMID 6759603
   KEGG R01015; MetaNetX MNXR104918

7. glyceraldehyde-3-phosphate dehydrogenase, EC 1.2.1.12
   glyceraldehyde 3-phosphate + NAD + phosphate <=> 1,3-bisphospho-D-glycerate + H+ + NADH  (cytoplasm)
   Genes: TDH3 or TDH1 or TDH2
   Evidence: PMID 3905788
   KEGG R01061; MetaNetX MNXR100040

8. diphosphoglyceromutase, EC 5.4.2.11
   1,3-bisphospho-D-glycerate <=> 2,3-bisphospho-D-glyceric acid + H+  (cytoplasm)
   Genes: GPM1
   Evidence: PMID 6313356
   KEGG R01662; MetaNetX MNXR107112

9. phosphoglycerate kinase, EC 2.7.2.3
   1,3-bisphospho-D-glycerate + ADP <=> 3-phosphonato-D-glycerate(3-) + ATP  (cytoplasm)
   Genes: PGK1
   Evidence: PMID 6347186
   KEGG R01512; MetaNetX MNXR102538

10. phosphoglycerate mutase, EC 5.4.2.11
   3-phosphonato-D-glycerate(3-) <=> 2-phospho-D-glyceric acid  (cytoplasm)
   Genes: YOR283W or GPM1
   Evidence: PMID 3033435
   KEGG R01518; MetaNetX MNXR102547

11. enolase, EC 4.2.1.11
   2-phospho-D-glyceric acid <=> H2O + phosphoenolpyruvate  (cytoplasm)
   Genes: ERR2 or ENO1 or ENO2 or ERR3 or ERR1
   Evidence: PMID 7520111
   KEGG R00658; MetaNetX MNXR97932

12. pyruvate kinase, EC 2.7.1.40
   ADP + H+ + phosphoenolpyruvate => ATP + pyruvate  (cytoplasm)
   Genes: CDC19 or PYK2
   Evidence: PMID 6185493
   KEGG R00200; MetaNetX MNXR103371

13. pyruvate decarboxylase, EC 4.1.1.-, 4.1.1.1, 4.1.1.43, 4.1.1.74
   H+ + pyruvate => acetaldehyde + CO2  (cytoplasm)
   Genes: PDC6 or PDC1 or PDC5
   KEGG R00224; MetaNetX MNXR103379

14. aldehyde dehydrogenase (acetaldehyde, NADP), EC 1.2.1.4
   acetaldehyde + H2O + NADP(+) => acetate + 2 H+ + NADPH  (cytoplasm)
   Genes: ALD6
   Evidence: PMID 15256563
   KEGG R00711; MetaNetX MNXR95750

15. pyruvate decarboxylase (acetoin-forming), EC 4.1.1.-, 4.1.1.1, 4.1.1.43, 4.1.1.74
   acetaldehyde + H+ + pyruvate => (R)-acetoin + CO2  (cytoplasm)
   Genes: PDC6 or PDC1 or PDC5
   Evidence: PMID 12902239
   MetaNetX MNXR103380

16. alcohol dehydrogenase, (acetaldehyde to ethanol), EC 1.1.1.1
   acetaldehyde + H+ + NADH => ethanol + NAD  (cytoplasm)
   Genes: ADH5 or ADH1
   Evidence: PMID 12499363
   KEGG R00754; MetaNetX MNXR95725

17. acetaldehyde dehydrogenase, EC 1.2.1.3
   acetaldehyde + H2O + NAD => acetate + 2 H+ + NADH  (cytoplasm)
   Genes: HFD1 or ALD2 or ALD5 or ALD4
   KEGG R00710; MetaNetX MNXR95749
   Note: MetaNetX ID curated (PR #220) | KEGG ID curated (PR #220) | model.S(601,851) curated (PR #222)

18. hexokinase (D-fructose:ATP), EC 2.7.1.1
   ATP + D-fructose => ADP + D-fructose 6-phosphate + H+  (cytoplasm)
   Genes: NGK1 or HXK1 or HXK2
   KEGG R00760; MetaNetX MNXR106668

19. glucose-6-phosphate isomerase, EC 5.3.1.9
   D-glucose 6-phosphate <=> D-fructose 6-phosphate  (cytoplasm)
   Genes: PGI1
   Evidence: PMID 8435847
   KEGG R00771; MetaNetX MNXR106678
   Note: alternative MetaNetX ID MNXR130328 (PR #220)

20. hexokinase (D-glucose:ATP), EC 2.7.1.1, 2.7.1.2
   ATP + D-glucose => ADP + D-glucose 6-phosphate + H+  (cytoplasm)
   Genes: NGK1 or GLK1 or HXK1 or HXK2 or EMI2
   Evidence: PMID 6394965
   KEGG R00299; MetaNetX MNXR100612

21. hexokinase (D-mannose:ATP), EC 2.7.1.1
   ATP + D-mannose => ADP + D-mannose 6-phosphate + H+  (cytoplasm)
   Genes: NGK1 or HXK1 or HXK2
   KEGG R01326; MetaNetX MNXR95795

22. pyruvate dehydrogenase, EC 1.2.4.1, 1.8.1.4, 2.3.1.12
   CoA + NAD + pyruvate => acetyl-CoA + CO2 + NADH  (mitochondrion)
   Genes: PDB1 and PDA1 and LPD1 and PDX1 and LAT1
   Evidence: PMID 8433986
   KEGG R00209; MetaNetX MNXR102425

23. alpha-D-Glucose 6-phosphate ketol-isomerase, EC 5.1.3.15
   alpha-D-Glucose 6-phosphate <=> beta-D-Glucose 6-phosphate  (cytoplasm)
   Genes: YMR099C
   KEGG R02739; MetaNetX MNXR99911
   Note: added after new annotation (PR #142)

24. phosphofructokinase (s7p), EC 2.7.1.11
   ATP + sedoheptulose 7-phosphate => ADP + H+ + sedoheptulose 1,7-bisphosphate  (cytoplasm)
   Genes: PFK1 and PFK2
   KEGG R01843; MetaNetX MNXR102510

25. sedoheptulose bisphosphatase, EC 3.1.3.37
   H2O + sedoheptulose 1,7-bisphosphate => phosphate + sedoheptulose 7-phosphate  (cytoplasm)
   Genes: SHB17
   Evidence: PMID 21663798, 22672422
   KEGG R01845; MetaNetX MNXR104279
   Note: model.S(610,855) curated (PR #222)